Terpenoid backbone biosynthesis in Helicobacter pylori (strain SouthAfrica7)
Subsystem of Path2Models BMID000000142827, a genome-scale metabolic model of Helicobacter pylori (strain SouthAfrica7). It holds 16 reactions and 11 genes.
The model assigns no subsystems; reactions are grouped by the KEGG pathway of their KEGG reaction, so a group may be only a fragment of its pathway. Arrows are two-way because the pipeline did not curate directions.

1. Acetyl-CoA:acetyl-CoA C-acetyltransferase, EC 2.3.1.16, 2.3.1.9
   CoA + acetoacetyl-CoA(4-) <-> 2 acetyl-CoA(4-)  (intracellular)
   Genes: HPSA_03270

2. 1-Deoxy-D-xylulose-5-phosphate pyruvate-lyase (carboxylating), EC 2.2.1.7
   H(+) + pyruvate + D-glyceraldehyde 3-phosphate <-> CO(2) + 1-deoxy-D-xylulose 5-phosphate(2-)  (intracellular)
   Genes: HPSA_01760

3. 1-Deoxy-D-xylulose-5-phosphate isomeroreductase, EC 1.1.1.267
   H(+) + NADPH + 1-deoxy-D-xylulose 5-phosphate(2-) <-> 2-C-methyl-D-erythritol 4-phosphate(2-) + NADP(+)  (intracellular)
   Genes: HPSA_01085

4. CTP: 2-C-Methyl-D-erythritol 4-phosphate cytidylyltransferase, EC 2.7.7.60
   H(+) + diphosphate(3-) + 4-CDP-2-C-methyl-D-erythritol(2-) <-> H(+) + 2-C-methyl-D-erythritol 4-phosphate(2-) + CTP(3-)  (intracellular)
   Genes: HPSA_02155

5. dimethyallyl diphosphate:NADP+ oxidoreductase, EC 1.17.1.2
   Dimethylallyl diphosphate + H2O + NADP(+) <-> H(+) + NADPH + 1-hydroxy-2-methyl-2-(E)-butenyl 4-diphosphate  (intracellular)
   Genes: HPSA_05095

6. (E)-4-hydroxy-3-methylbut-2-en-1-yl-diphosphate:oxidized ferredoxin oxidoreductase (hydrating), EC 1.17.7.1
   H(+) + 2-C-methyl-D-erythritol 2,4-cyclic diphosphate(2-) + 2 reduced ferredoxin <-> 2 oxidized ferredoxin + H2O + 1-hydroxy-2-methyl-2-(E)-butenyl 4-diphosphate  (intracellular)
   Genes: HPSA_02950

7. R08210, EC 1.17.1.2
   Dimethylallyl diphosphate + H2O + NAD(+) <-> H(+) + NADH(2-) + 1-hydroxy-2-methyl-2-(E)-butenyl 4-diphosphate  (intracellular)
   Genes: HPSA_05095

8. isopentenyl-diphosphate:NAD(P)+ oxidoreductase, EC 1.17.1.2
   H2O + NADP(+) + Isopentenyl diphosphate <-> H(+) + NADPH + 1-hydroxy-2-methyl-2-(E)-butenyl 4-diphosphate  (intracellular)
   Genes: HPSA_05095

9. isopentenyl-diphosphate:NAD+ oxidoreductase, EC 1.17.1.2
   H2O + NAD(+) + Isopentenyl diphosphate <-> H(+) + NADH(2-) + 1-hydroxy-2-methyl-2-(E)-butenyl 4-diphosphate  (intracellular)
   Genes: HPSA_05095

10. ATP:4-(Cytidine 5'-diphospho)-2-C-methyl-D-erythritol 2-phosphotransferase, EC 2.7.1.148
   H(+) + 4-CDP-2-C-methyl-D-erythritol 2-phosphate + ADP <-> 4-CDP-2-C-methyl-D-erythritol(2-) + ATP  (intracellular)
   Genes: HPSA_06815

11. 2-Phospho-4-(cytidine 5'-diphospho)-2-C-methyl-D-erythritol CMP-lyase (cyclizing), EC 4.6.1.12
   4-CDP-2-C-methyl-D-erythritol 2-phosphate <-> 2-C-methyl-D-erythritol 2,4-cyclic diphosphate(2-) + CMP  (intracellular)
   Genes: HPSA_02155

12. GPPSYN-RXN, EC 2.5.1.1, 2.5.1.10, 2.5.1.29
   Dimethylallyl diphosphate + Isopentenyl diphosphate <-> Geranyl diphosphate + diphosphate(3-)  (intracellular)
   Genes: HPSA_04500

13. Geranyl-diphosphate:isopentenyl-diphosphate geranyltrans-transferase, EC 2.5.1.1, 2.5.1.10, 2.5.1.29
   Geranyl diphosphate + Isopentenyl diphosphate <-> diphosphate(3-) + Farnesyl diphosphate  (intracellular)
   Genes: HPSA_04500

14. (2E,6E)-farnesyl-diphosphate:isopentenyl-diphosphate cistransferase (adding 8 isopentenyl units), EC 2.5.1.31
   Farnesyl diphosphate + 8 Isopentenyl diphosphate <-> 8 diphosphate(3-) + Undecaprenyl diphosphate  (intracellular)
   Genes: HPSA_05995

15. (2E,6E)-farnesyl-diphosphate:isopentenyl-diphosphate farnesyltranstransferase (adding 5 isopentenyl units), EC 2.5.1.90
   Farnesyl diphosphate + 5 Isopentenyl diphosphate <-> 5 diphosphate(3-) + all-trans-Octaprenyl diphosphate  (intracellular)
   Genes: HPSA_01220

16. CAAX protease, EC 3.4.22.-, 3.4.24.84
   H2O + S-Farnesyl protein <-> a peptide + Protein C-terminal S-farnesyl-L-cysteine  (intracellular)
   Genes: HPSA_05190

Genes: HPSA_03270, HPSA_01760, HPSA_01085, HPSA_02155, HPSA_06815, HPSA_02950, HPSA_05095, HPSA_04500, HPSA_05995, HPSA_01220, HPSA_05190